Cardiolipin Biosynthesis CL(18:4(6Z,9Z,12Z,15Z)/18:4(6Z,9Z,12Z,15Z)/14:0/16:1(9Z)) (SMP0660608)

Organism: Rattus norvegicus
Category: Metabolite Pathway / Metabolic
Propagated by homology from SMP022002

Summary:
Cardiolipin (CL) is an important component of the inner mitochondrial membrane where it constitutes about 20% of the total lipid composition. It is essential for the optimal function of numerous enzymes that are involved in mitochondrial energy metabolism (Wikipedia). Cardiolipin biosynthesis occurs mainly in the mitochondria, but there also exists an alternative synthesis route for CDP-diacylglycerol that takes place in the endoplasmic reticulum. This second route may supplement this pathway. All membrane-localized enzymes are coloured dark green in the image. First, dihydroxyacetone phosphate (or glycerone phosphate) from glycolysis is used by the cytosolic enzyme glycerol-3-phosphate dehydrogenase [NAD(+)] to synthesize sn-glycerol 3-phosphate. Second, the mitochondrial outer membrane enzyme glycerol-3-phosphate acyltransferase esterifies an acyl-group to the sn-1 position of sn-glycerol 3-phosphate to form 1-acyl-sn-glycerol 3-phosphate (lysophosphatidic acid or LPA). Third, the enzyme 1-acyl-sn-glycerol-3-phosphate acyltransferase converts LPA into phosphatidic acid (PA or 1,2-diacyl-sn-glycerol 3-phosphate) by esterifying an acyl-group to the sn-2 position of the glycerol backbone. PA is then transferred to the inner mitochondrial membrane to continue cardiolipin synthesis. Fourth, magnesium-dependent phosphatidate cytidylyltransferase catalyzes the conversion of PA into CDP-diacylglycerol. Fifth, CDP-diacylglycerol--glycerol-3-phosphate 3-phosphatidyltransferase synthesizes phosphatidylglycerophosphate (PGP). Sixth, phosphatidylglycerophosphatase and protein-tyrosine phosphatase dephosphorylates PGP to form phosphatidylglycerol (PG). Last, cardiolipin synthase catalyzes the synthesis of cardiolipin by transferring a phosphatidyl group from a second CDP-diacylglycerol to PG. It requires a divalent metal cation cofactor.

References:
PMID 15057822, PMID 22673903, PMID 15489334, PMID 15632090